Streptomycin biosynthesis in an organism or community that the file does not name
Subsystem of 645463.3.PATRIC.KEGGprot.bhi (csbl/cdifficile_diet_interactions), a genome-scale metabolic model of an organism or community that the file does not name. It holds 6 reactions and 17 genes.
The model file names no subsystems; reactions are grouped by the subsystem or pathway that their identifiers have in BiGG, VMH, KEGG or MetaCyc, so a group may be only a fragment of its pathway.
The model names genes by KEGG entries, such as str:Sterm_4008. These are probably homologs, not this organism's own genes.

1. myo-Inositol:NAD+ 2-oxidoreductase, EC 1.1.1.18
   L-Inositol + NAD ⇌ 2-Inosose + NADH + H+  (cytosol)
   Genes: str:Sterm_4008 or phy:AJ81_08215

2. Hexokinase, EC 2.7.1.1, 2.7.1.2
   D-Glucose + ATP ⇌ D-glucose-6-phosphate + ADP + H+  (cytosol)
   Genes: bce:BC0441 or vil:CFK37_10350 or pnr:AT302_01195 or plw:D5F53_09795 or cdc:CD196_2305 or aqt:FN924_15425 or myl:C3E77_01360 or masw:AM586_23275 or mfla:GO485_10425 or upv:EJN92_03410

3. Dttp:Alpha-D-Glucose-1-Phosphate Thymidylyltransferase, EC 2.7.7.24
   Glucose-1-phosphate + TTP ⇌ PPi + dTDPglucose  (cytosol)
   Genes: cdc:CD196_0237

4. Dtdp-Glucose 4,6-Dehydratase, EC 4.2.1.46
   dTDPglucose → dTDP-4-oxo-6-deoxy-D-glucose + H2O  (cytosol)
   Genes: cdc:CD196_0239 or fus:HMPREF0409_01004

5. dTDP-4-dehydro-6-deoxy-D-glucose 3,5-epimerase, EC 5.1.3.13
   dTDP-4-oxo-6-deoxy-D-glucose ⇌ dTDP-4-oxo-L-rhamnose  (cytosol)
   Genes: cdc:CD196_0238

6. Dtdp-4-Dehydrorhamnose Reductase, EC 1.1.1.133
   dTDP-4-oxo-L-rhamnose + NADPH + H+ ⇌ dTDP-rhamnose + NADP  (cytosol)
   Genes: cdc:CD196_0236